One subsystem of 193567.3 (emmamglass/PATHGENN), a genome-scale metabolic model of Streptococcus pyogenes SSI-1: 5 reactions and 10 genes.
The model file names no subsystems; reactions are grouped by the subsystem or pathway that their identifiers have in BiGG, VMH, KEGG or MetaCyc, so a group may be only a fragment of its pathway.
Gene identifiers with a prefix, such as spg:SpyM3_1380, appear to be sequence matches in KEGG and can belong to other species.

reaction | equation | compartment | EC | gene rule | PMID
Acetoacetyl-CoA:acetate CoA-transferase | Acetate + Acetoacetyl-CoA ⇌ Acetyl-CoA + Acetoacetate | cytosol | 2.8.3.-, 2.8.3.8 | spg:SpyM3_1380 or spg:SpyM3_0110 or sps:SPs0483 or spg:SpyM3_0109 | -
2-Hydroxybutyrate:NAD+ oxidoreductase | 2-Hydroxybutyrate + NAD ⇌ NADH + H+ + 2-Oxobutyrate | cytosol | 1.1.1.27 | spy:SPy_1151 | -
2-Oxobutanoate formate lyase | 2-Oxobutyrate + CoA ⇌ Propionyl-CoA + Formate | cytosol | 2.3.1.-, 2.3.1.54 | spg:SpyM3_1749 or spg:SpyM3_1596 | -
PTAALT-RXN | Phosphate + Propionyl-CoA ⇌ Propionyl phosphate + CoA | cytosol | 2.3.1.-, 2.3.1.222, 2.3.1.8 | sps:SPs0988 | -
ATP:propanoate phosphotransferase | Propionate + ATP ⇌ ADP + Propionyl phosphate | cytosol | 2.7.2.1, 2.7.2.15 | achr:C2U31_11105 or spy:SPy_0109 | -

Genes: spg:SpyM3_1749, spg:SpyM3_1596, spg:SpyM3_1380, spg:SpyM3_0110, sps:SPs0483, spg:SpyM3_0109, sps:SPs0988, spy:SPy_1151, achr:C2U31_11105, spy:SPy_0109

Subsystem: Propanoate metabolism